TBepi2754Balanced (celawson87/reverseEcology): Coenzyme B12 biosynthesis
Organism: an organism or community that the file does not name
3 reactions and 1 gene.

1. Vitamin ABC transport
   ATP [cytoplasm] + H2O [cytoplasm] + Vitamin B12 [extracellular] → ADP [cytoplasm] + H+ [cytoplasm] + Phosphate [cytoplasm] + Vitamin B12 [cytoplasm]
   Genes: unknown genes and kb|g.236047.CDS.1258

2. Cob(1)alamin transport via ABC system, EC 3.6.3.33
   ATP [cytoplasm] + H2O [cytoplasm] + Cbl [extracellular] → ADP [cytoplasm] + H+ [cytoplasm] + Phosphate [cytoplasm] + Cbl [cytoplasm]
   Genes: unknown genes and kb|g.236047.CDS.1258

3. Cobalamin uptake in via ABC transport, EC 3.6.3.33
   ATP [cytoplasm] + H2O [cytoplasm] + Vitamin B12r [extracellular] → ADP [cytoplasm] + H+ [cytoplasm] + Phosphate [cytoplasm] + Vitamin B12r [cytoplasm]
   Genes: unknown genes and kb|g.236047.CDS.1258